Organism: Homo sapiens
Category: Metabolite Pathway / Metabolic

Summary:
A triglyceride (TG, triacylglycerol, TAG, or triacylglyceride) is an ester derived from glycerol and three fatty acids. Triglycerides are the main constituents of body fat in humans and other animals, as well as vegetable fat. They are also present in the blood to enable the bidirectional transference of adipose fat and blood glucose from the liver, and are a major component of human skin oils. (Wikipedia) De novo biosynthesis of triglycerides is also known as the phosphatidic acid pathway, and it is mainly associated with the liver and adipose tissue. All membrane-localized enzymes are coloured dark green in the image. First, dihydroxyacetone phosphate (or glycerone phosphate) from glycolysis is used by the cytosolic enzyme glycerol-3-phosphate dehydrogenase [NAD(+)] to synthesize sn-glycerol 3-phosphate. Second, the mitochondrial outer membrane enzyme glycerol-3-phosphate acyltransferase esterifies an acyl-group to the sn-1 position of sn-glycerol 3-phosphate to form 1-acyl-sn-glycerol 3-phosphate (lysophosphatidic acid or LPA). The next three steps are localized to the endoplasmic reticulum membrane. The enzyme 1-acyl-sn-glycerol-3-phosphate acyltransferase converts LPA into phosphatidic acid (1,2-diacyl-sn-glycerol 3-phosphate) by esterifying an acyl-group to the sn-2 position of the glycerol backbone. Next, magnesium-dependent phosphatidate phosphatase catalyzes the conversion of phosphatidic acid into diacylglycerol. Last, the enzyme diacylglycerol O-acyltransferase synthesizes triacylglycerol from diacylglycerol and a fatty acyl-CoA.

Reactions:
1. NADH + Dihydroxyacetone phosphate + Hydrogen Ion => NAD + Glycerol 3-phosphate; catalysed by Glycerol-3-phosphate dehydrogenase [NAD(+)], cytoplasmic (GPD1)
2. Palmitoleyl-CoA + Glycerol 3-phosphate => Coenzyme A + LPA(16:1(9Z)/0:0); catalysed by Glycerol-3-phosphate acyltransferase 1, mitochondrial (GPAM)
3. LPA(16:1(9Z)/0:0) + Arachidonyl-CoA => Coenzyme A + PA(16:1(9Z)/20:4(5Z,8Z,11Z,14Z)); catalysed by 1-acyl-sn-glycerol-3-phosphate acyltransferase alpha (AGPAT1)
4. Water + PA(16:1(9Z)/20:4(5Z,8Z,11Z,14Z)) => DG(16:1(9Z)/20:4(5Z,8Z,11Z,14Z)/0:0) + Phosphate; catalysed by Phosphatidate phosphatase LPIN1 (LPIN1)
5. DG(16:1(9Z)/20:4(5Z,8Z,11Z,14Z)/0:0) + gamma-Linolenoyl-CoA => Coenzyme A + TG(16:1(9Z)/20:4(5Z,8Z,11Z,14Z)/18:3(6Z,9Z,12Z)); catalysed by Diacylglycerol O-acyltransferase 1 (DGAT1)

Linked pathways:
Glycolysis via Dihydroxyacetone phosphate

Proteins:
Glycerol-3-phosphate acyltransferase 1, mitochondrial (GPAM, Q9HCL2); Glycerol-3-phosphate dehydrogenase [NAD(+)], cytoplasmic (GPD1, P21695); 1-acyl-sn-glycerol-3-phosphate acyltransferase alpha (AGPAT1, Q99943); Diacylglycerol O-acyltransferase 1 (DGAT1, O75907); Phosphatidate phosphatase LPIN1 (LPIN1, Q14693)

Metabolites:
Arachidonyl-CoA; Coenzyme A; DG(16:1(9Z)/20:4(5Z,8Z,11Z,14Z)/0:0); Dihydroxyacetone phosphate; Glycerol 3-phosphate; Hydrogen Ion; LPA(16:1(9Z)/0:0); NAD; NADH; PA(16:1(9Z)/20:4(5Z,8Z,11Z,14Z)); Palmitoleyl-CoA; Phosphate; TG(16:1(9Z)/20:4(5Z,8Z,11Z,14Z)/18:3(6Z,9Z,12Z)); Water; gamma-Linolenoyl-CoA

References:
PMID 18238778, PMID 21873652, PMID 16214399, PMID 8944226, PMID 24549054, PMID 7772607, PMID 14702039, PMID 17974005

Pathway: De Novo Triacylglycerol Biosynthesis TG(16:1(9Z)/20:4(5Z,8Z,11Z,14Z)/18:3(6Z,9Z,12Z)) (SMP0021484, PW022359)